AGORA 1.03 Pseudomonas monteilii QM: Glycine, serine, alanine, and threonine metabolism
Organism: Pseudomonas monteilii QM
23 reactions and 58 genes.

1. aspartate kinase, irreversible (ASPKi)
   L-aspartate(1-) + ATP -> 4-Phospho-L-aspartate + ADP  (cytosol)
   Genes: 1123524.3.peg.781

2. aspartate-semialdehyde dehydrogenase (ASAD), EC 1.2.1.11
   L-Aspartate 4-semialdehyde + NADP+ + phosphate <-> 4-Phospho-L-aspartate + H+ + NADPH  (cytosol)
   Genes: 1123524.3.peg.2975 or 1123524.3.peg.4445 or 1123524.3.peg.4446

3. Choline sulfate sulfohydrolase (CHOLSH), EC 3.1.6.6
   Choline sulfate + H2O -> Choline + H+ + sulfate  (cytosol)
   Genes: g.24403.CDS.1581

4. choline dehydrogenase (CHOLD), EC 1.1.1, 1.1.1.1
   Choline + NAD+ -> betaine aldehyde + H+ + NADH  (cytosol)
   Genes: ((g.24403.CDS.1901 or g.24403.CDS.5079 or g.24403.CDS.1624)) or ((g.24403.CDS.1899 or g.24403.CDS.3692 or g.24403.CDS.3549 or g.24403.CDS.685))

5. betaine-aldehyde dehydrogenase (BETALDHx), EC 1.2.1.8
   betaine aldehyde + H2O + NAD+ -> glycine betaine + 2 H+ + NADH  (cytosol)
   Genes: g.24403.CDS.1799

6. betaine-aldehyde dehydrogenase (BETALDHy), EC 1.2.1.8
   betaine aldehyde + H2O + NADP+ -> glycine betaine + 2 H+ + NADPH  (cytosol)
   Genes: g.24403.CDS.1799

7. glycerate dehydrogenase (GLYD)
   H+ + 3-hydroxypyruvate + NADH <-> D-glycerate + NAD+  (cytosol)
   Genes: ((g.24403.CDS.2890 or g.24403.CDS.4271)) or ((g.24403.CDS.2890)) or ((g.24403.CDS.2890 or g.24403.CDS.4271))

8. Glycerate dehydrogenase (NADP) (GLYDy)
   H+ + 3-hydroxypyruvate + NADPH <-> D-glycerate + NADP+  (cytosol)
   Genes: ((g.24403.CDS.2890 or g.24403.CDS.4271)) or ((g.24403.CDS.4271 or g.24403.CDS.2890))

9. homoserine dehydrogenase (NADH) (HSDx)
   L-homoserine + NAD+ <-> L-Aspartate 4-semialdehyde + H+ + NADH  (cytosol)
   Genes: 1123524.3.peg.2080 or 1123524.3.peg.2512

10. homoserine dehydrogenase (NADPH) (HSDy), EC 1.1.1.3
   L-homoserine + NADP+ <-> L-Aspartate 4-semialdehyde + H+ + NADPH  (cytosol)
   Genes: 1123524.3.peg.2080 or 1123524.3.peg.2512

11. homoserine kinase (HSK), EC 2.7.1.39
   ATP + L-homoserine -> ADP + H+ + O-phosphonato-L-homoserine(2-)  (cytosol)
   Genes: 1123524.3.peg.1920

12. Threonine Synthase (THRS), EC 4.2.3.1
   H2O + O-phosphonato-L-homoserine(2-) -> phosphate + L-threonine  (cytosol)
   Genes: 1123524.3.peg.2079 or 1123524.3.peg.2515

13. Threonine Aldolase (THRAr)
   L-threonine <-> acetaldehyde + Glycine  (cytosol)
   Genes: 1123524.3.peg.3745

14. glycine-cleavage complex (GCCa), EC 1.4.4.2
   Glycine + H+ + Lipoylprotein -> S-Aminomethyldihydrolipoylprotein + CO2  (cytosol)
   Genes: g.24403.CDS.1526 or g.24403.CDS.2918

15. glycine cleavage complex (GCCb), EC 2.1.2.10
   S-Aminomethyldihydrolipoylprotein + 5,6,7,8-Tetrahydrofolate -> Dihydrolipolprotein + 5,10-Methylenetetrahydrofolate + Ammonium  (cytosol)
   Genes: ((g.24403.CDS.2032 or g.24403.CDS.1355) and (g.24403.CDS.1202 or g.24403.CDS.2066)) or ((g.24403.CDS.4052))

16. glycine-cleavage complex (GCCc), EC 1.8.1.4
   Dihydrolipolprotein + NAD+ -> H+ + Lipoylprotein + NADH  (cytosol)
   Genes: ((g.24403.CDS.1738 or g.24403.CDS.196)) or ((g.24403.CDS.2032 or g.24403.CDS.1355) and (g.24403.CDS.2918 or g.24403.CDS.1526)) or ((g.24403.CDS.1355 or g.24403.CDS.2032))

17. Glycine Hydroxymethyltransferase, Reversible (GHMT2r), EC 2.1.2.1
   L-serine + 5,6,7,8-Tetrahydrofolate <-> Glycine + H2O + 5,10-Methylenetetrahydrofolate  (cytosol)
   Genes: 1123524.3.peg.2508 or 1123524.3.peg.3747 or 1123524.3.peg.5171

18. L-Threonine Deaminase (THRD_L), EC 4.3.1.19
   L-threonine -> 2-Oxobutanoate + Ammonium  (cytosol)
   Genes: 1123524.3.peg.1574 or 1123524.3.peg.3178 or 1123524.3.peg.4960

19. 3-Phospho-D-glycerateNAD+ 2-oxidoreductase (PGCDr)
   3-Phospho-D-glycerate + NAD+ <-> 3-phosphonatooxypyruvate(3-) + H+ + NADH  (cytosol)
   Genes: 1123524.3.peg.1099 or 1123524.3.peg.1277 or 1123524.3.peg.1580 or 1123524.3.peg.2416 or 1123524.3.peg.3454 or 1123524.3.peg.676 or 1123524.3.peg.902

20. Phosphoserine Transaminase (PSERT), EC 2.6.1.52
   3-phosphonatooxypyruvate(3-) + L-glutamate(1-) -> 2-Oxoglutarate + O-Phospho-L-serine  (cytosol)
   Genes: 1123524.3.peg.4285

21. Phosphoserine Phosphatase (L-Serine) (PSP_L), EC 3.1.3.3
   H2O + O-Phospho-L-serine -> phosphate + L-serine  (cytosol)
   Genes: 1123524.3.peg.1329 or 1123524.3.peg.1555 or 1123524.3.peg.1572 or 1123524.3.peg.4834

22. sarcosine oxidase (SARCOX), EC 1.5.3.1
   H2O + O2 + Sarcosine -> formaldehyde + Glycine + Hydrogen peroxide  (cytosol)
   Genes: (g.24403.CDS.3063 or g.24403.CDS.698) and (g.24403.CDS.4064 or g.24403.CDS.3850 or g.24403.CDS.2574 or g.24403.CDS.670 or g.24403.CDS.3115 or g.24403.CDS.970)

23. d_Serine deaminase (SERD_D), EC 4.3.1.18
   D-serine -> Ammonium + pyruvate  (cytosol)
   Genes: g.24403.CDS.3647 or g.24403.CDS.5018

Genes: 1123524.3.peg.2975, 1123524.3.peg.4445, 1123524.3.peg.4446, 1123524.3.peg.781, g.24403.CDS.1799, g.24403.CDS.1901, g.24403.CDS.5079, g.24403.CDS.1624, g.24403.CDS.1899, g.24403.CDS.3692, g.24403.CDS.3549, g.24403.CDS.685, g.24403.CDS.1581, g.24403.CDS.1526, g.24403.CDS.2918, g.24403.CDS.2032, g.24403.CDS.1355, g.24403.CDS.1202, g.24403.CDS.2066, g.24403.CDS.4052, g.24403.CDS.1738, g.24403.CDS.196, 1123524.3.peg.2508, 1123524.3.peg.3747, 1123524.3.peg.5171, g.24403.CDS.2890, g.24403.CDS.4271, 1123524.3.peg.2080, 1123524.3.peg.2512, 1123524.3.peg.1920, 1123524.3.peg.1099, 1123524.3.peg.1277, 1123524.3.peg.1580, 1123524.3.peg.2416, 1123524.3.peg.3454, 1123524.3.peg.676, 1123524.3.peg.902, 1123524.3.peg.4285, 1123524.3.peg.1329, 1123524.3.peg.1555, 1123524.3.peg.1572, 1123524.3.peg.4834, g.24403.CDS.3063, g.24403.CDS.698, g.24403.CDS.4064, g.24403.CDS.3850, g.24403.CDS.2574, g.24403.CDS.670, g.24403.CDS.3115, g.24403.CDS.970, g.24403.CDS.3647, g.24403.CDS.5018, 1123524.3.peg.3745, 1123524.3.peg.1574, 1123524.3.peg.3178, 1123524.3.peg.4960, 1123524.3.peg.2079, 1123524.3.peg.2515